Tyrosine metabolism in Gardnerella vaginalis
Subsystem of 2702.465 (emmamglass/bacterialvaginosis_interactions), a genome-scale metabolic model of Gardnerella vaginalis. It holds 4 reactions and 3 genes.
The model file names no subsystems; reactions are grouped by the subsystem or pathway that their identifiers have in BiGG, VMH, KEGG or MetaCyc, so a group may be only a fragment of its pathway.
Identifiers like sye:Syncc9902_1470 are KEGG genes, often of other species, which seem to stand in for this genome's matching genes.

1. 3-(4-Hydroxyphenyl)pyruvate keto-enol-isomerase, EC 5.3.2.1
   p-hydroxyphenylpyruvate => 4-Hydroxy-enol-phenylpyruvate  (cytosol)
   Genes: sye:Syncc9902_1470

2. 3,4-Dihydroxyphenylglycolaldehyde Reductase, EC 1.1.1.1
   3,4-Dihydroxymandelaldehyde + NADH + H+ <=> 3,4-Dihydroxyphenylethyleneglycol + NAD  (cytosol)
   Genes: gvh:HMPREF9231_0240

3. 5-Oxopent-3-ene-1,2,5-tricarboxylate carboxy-lyase, EC 4.1.1.68
   5-Carboxy-2-oxohept-3-enedioate + H+ => 2-Hydroxyhepta-2,4-dienedioate + CO2  (cytosol)
   Genes: aad:TC41_0457

4. rxn02885, EC 5.3.2.M1, 5.3.3.-
   2-Oxohept-3-enedioate <=> 2-Hydroxyhepta-2,4-dienedioate  (cytosol)
   Genes: aad:TC41_0457